Cofactor and Prosthetic Group Biosynthesis in an organism or community that the file does not name
Subsystem of (Ecoli_split_inter)-(basic)-(all)-(3.0) (bgoli/cbmpy-dev), a genome-scale metabolic model of an organism or community that the file does not name. It holds 125 reactions.
The model file names no subsystems; reactions are grouped by the subsystem or pathway that their identifiers have in BiGG, VMH, KEGG or MetaCyc, so a group may be only a fragment of its pathway.

reaction | equation | compartment | EC | gene rule | PMID
_4-amino-4-deoxychorismate synthase | L-Glutamine + chorismate -> L-Glutamate + 4-amino-4-deoxychorismate | cytosol | 2.6.1.85 | - | -
_4-aminobenzoate synthase | 4-amino-4-deoxychorismate -> Pyruvate + H+ + 4-Aminobenzoate | cytosol | 4.1.3.38 | - | -
dihydropteroate synthase | 4-Aminobenzoate + 6-hydroxymethyl-dihydropterin pyrophosphate -> Diphosphate + H+ + Dihydropteroate | cytosol | 2.5.1.15 | - | -
dihydrofolate synthase | L-Glutamate + ATP + Dihydropteroate -> Phosphate + ADP + 7,8-Dihydrofolate | cytosol | 6.3.2.12, 6.3.2.17 | - | -
dihydrofolate reductase | NADPH + H+ + 7,8-Dihydrofolate <-> NADP+ + 5,6,7,8-Tetrahydrofolate | cytosol | 1.5.1.3 | - | -
_1-deoxy-D-xylulose 5-phosphate synthase | Pyruvate + H+ + Glyceraldehyde 3-phosphate -> 1-deoxy-D-xylulose 5-phosphate + CO2 | cytosol | 2.2.1.7 | - | -
Pyridoxine 5'-phosphate synthase | O-Phospho-4-hydroxy-L-threonine + 1-deoxy-D-xylulose 5-phosphate + NAD+ -> CO2 + NADH + Pyridoxine 5'-phosphate + Phosphate + 2 H2O + H+ | cytosol | - | - | -
Pyridoxine 5-phosphate phosphatase | H2O + Pyridoxine 5'-phosphate -> Pyridoxine + Phosphate | cytosol | 3.1.3.74 | - | -
pyridoxine kinase | ATP + Pyridoxine -> Pyridoxine 5'-phosphate + ADP + H+ | cytosol | 2.7.1.35 | - | -
thiazole phosphate synthesis | L-Cysteine + 1-deoxy-D-xylulose 5-phosphate + L-Tyrosine + ATP -> CO2 + 4-Methyl-5-(2-phosphoethyl)-thiazole + H+ + 4-Hydroxy-benzyl alcohol + L-Alanine + Diphosphate + H2O + AMP | cytosol | - | - | -
thiamine-phosphate diphosphorylase | 4-Methyl-5-(2-phosphoethyl)-thiazole + H+ + 2-Methyl-4-amino-5-hydroxymethylpyrimidine diphosphate -> Diphosphate + Thiamin monophosphate | cytosol | 2.5.1.3 | - | -
alanine transaminase | L-Alanine + Pyridoxal 5'-phosphate -> Pyridoxamine 5'-phosphate + Pyruvate | cytosol | - | - | -
pyridoxamine 5'-phosphate oxidase | H2O + Pyridoxamine 5'-phosphate + O2 -> Hydrogen peroxide + Ammonium + Pyridoxal 5'-phosphate | cytosol | 1.4.3.5 | - | -
D-alanine transaminase | D-Alanine + Pyridoxal 5'-phosphate -> Pyridoxamine 5'-phosphate + Pyruvate | cytosol | - | - | -
hypothetical enyme | H2O + Pyridoxamine 5'-phosphate -> Pyridoxamine + Phosphate | cytosol | 3.1.3.74 | - | -
pyridoxamine kinase | ATP + Pyridoxamine -> Pyridoxamine 5'-phosphate + ADP + H+ | cytosol | 2.7.1.35 | - | -
Pyridoxal 5-phosphate phosphatase | H2O + Pyridoxal 5'-phosphate -> Phosphate + Pyridoxal | cytosol | 3.1.3.74 | - | -
pyridoxal kinase | Pyridoxal + ATP -> ADP + H+ + Pyridoxal 5'-phosphate | cytosol | 2.7.1.35 | - | -
biotin synthase (ala-L producing) | Dethiobiotin + L-Cysteine <-> Biotin + L-Alanine + 2 H+ | cytosol | - | - | -
_8-amino-7-oxononanoate synthase | Pimeloyl-CoA + L-Alanine + H+ <-> CO2 + 8-Amino-7-oxononanoate + CoA | cytosol | 2.3.1.47 | - | -
adenosylmethionine-8-amino-7-oxononanoate transaminase | 8-Amino-7-oxononanoate + S-Adenosyl-L-methionine <-> S-Adenosyl-4-methylthio-2-oxobutanoate + 7,8-Diaminononanoate | cytosol | 2.6.1.62 | - | -
_1-deoxy-D-xylulose reductoisomerase | 1-deoxy-D-xylulose 5-phosphate + NADPH + H+ -> NADP+ + 2-C-methyl-D-erythritol 4-phosphate | cytosol | 1.1.1.267 | - | -
_2-C-methyl-D-erythritol 4-phosphate cytidylyltransferase | CTP + H+ + 2-C-methyl-D-erythritol 4-phosphate -> Diphosphate + 4-(cytidine 5'-diphospho)-2-C-methyl-D-erythritol | cytosol | 2.7.7.60 | - | -
_4-(cytidine 5'-diphospho)-2-C-methyl-D-erythritol kinase | 4-(cytidine 5'-diphospho)-2-C-methyl-D-erythritol + ATP -> ADP + H+ + 2-phospho-4-(cytidine 5'-diphospho)-2-C-methyl-D-erythritol | cytosol | 2.7.1.148 | - | -
_2-C-methyl-D-erythritol 2,4-cyclodiphosphate synthase | 2-phospho-4-(cytidine 5'-diphospho)-2-C-methyl-D-erythritol -> 2-C-methyl-D-erythritol 2,4-cyclodiphosphate + CMP | cytosol | 4.6.1.12 | - | -
Glutamyl-tRNA synthetase | L-Glutamate + tRNA (Glu) + ATP -> Diphosphate + L-Glutamyl-tRNA(Glu) + AMP | cytosol | 6.1.1, 6.1.1.17, 6.1.1.24 | - | -
glutamyl-tRNA reductase | L-Glutamyl-tRNA(Glu) + H+ + NADPH -> tRNA (Glu) + NADP+ + L-Glutamate 1-semialdehyde | cytosol | 1.2.1.70 | - | -
gamma-glutamylcysteine synthetase | L-Glutamate + ATP + L-Cysteine -> gamma-L-Glutamyl-L-cysteine + Phosphate + ADP + H+ | cytosol | 6.3.2.2 | - | -
glutathione synthetase | gamma-L-Glutamyl-L-cysteine + Glycine + ATP -> ADP + Reduced glutathione + H+ + Phosphate | cytosol | 6.3.2.3 | - | -
glutathione oxidoreductase | Oxidized glutathione + NADPH + H+ <-> 2 Reduced glutathione + NADP+ | cytosol | 1.8.1.7 | - | -
O-Phospho-4-hydroxy-L-threonine:2-oxoglutarate aminotransferase | L-Glutamate + 2-Oxo-3-hydroxy-4-phosphobutanoate <-> 2-Oxoglutarate + O-Phospho-4-hydroxy-L-threonine | cytosol | 2.6.1.52 | - | -
_2-oxoglutarate decarboxylase | 2-Oxoglutarate + H+ + Thiamine diphosphate -> CO2 + Succinate semialdehyde-thiamin diphosphate anion | cytosol | 4.1.1.71 | - | -
_2-succinyl-6-hydroxy-2,4-cyclohexadiene 1-carboxylate synthase | Isochorismate + Succinate semialdehyde-thiamin diphosphate anion -> Pyruvate + 2-Succinyl-6-hydroxy-2,4-cyclohexadiene-1-carboxylate + Thiamine diphosphate | cytosol | - | - | -
O-succinylbenzoate-CoA synthase | 2-Succinyl-6-hydroxy-2,4-cyclohexadiene-1-carboxylate -> H2O + o-Succinylbenzoate | cytosol | 4.2.1.113 | - | -
o-succinylbenzoate-CoA ligase | o-Succinylbenzoate + ATP + CoA -> Diphosphate + O-Succinylbenzoyl-CoA + AMP | cytosol | 6.2.1.26 | - | -
naphthoate synthase | O-Succinylbenzoyl-CoA -> 1,4-Dihydroxy-2-naphthoate + CoA | cytosol | 4.1.3.36 | - | -
_1,4-dihydroxy-2-naphthoate octaprenyltransferase | all-trans-Octaprenyl diphosphate + 1,4-Dihydroxy-2-naphthoate -> Diphosphate + CO2 + H+ + 2-Demethylmenaquinone 8 | cytosol | - | - | -
S-adenosylmethione:2-demethylmenaquinone methyltransferase | 2-Demethylmenaquinone 8 + S-Adenosyl-L-methionine -> H+ + Menaquinone 8 + S-Adenosyl-L-homocysteine | cytosol | - | - | -
L-aspartate oxidase | Menaquinone 8 + L-Aspartate -> Menaquinol 8 + Iminoaspartate | cytosol | - | - | -
quinolinate synthase | Dihydroxyacetone phosphate + Iminoaspartate -> Phosphate + 2 H2O + Quinolinate + H+ | cytosol | 2.5.1.72 | - | -
nicotinate-nucleotide diphosphorylase (carboxylating) | 5-Phospho-alpha-D-ribose 1-diphosphate + Quinolinate + 2 H+ -> Diphosphate + CO2 + Nicotinate D-ribonucleotide | cytosol | 2.4.2.19 | - | -
Nicotinate-nucleotide dimethylbenzimidazole phosphoribosyltransferase | 5,6-Dimethylbenzimidazole + Nicotinate D-ribonucleotide -> N1-(5-Phospho-alpha-D-ribosyl)-5,6-dimethylbenzimidazole + H+ + Nicotinate | cytosol | 2.4.2.21 | - | -
alpha-ribazole 5-phosphate phosphatase | H2O + N1-(5-Phospho-alpha-D-ribosyl)-5,6-dimethylbenzimidazole -> Phosphate + N1-(alpha-D-ribosyl)-5,6-dimethylbenzimidazole | cytosol | 3.1.3.73 | - | -
Adenosylcobalamin 5'-phosphate synthase | N1-(alpha-D-ribosyl)-5,6-dimethylbenzimidazole + Adenosine-GDP-cobinamide -> GMP + Adenosylcobalamin + H+ | cytosol | 2.7.8.26 | - | -
cob(I)alamin adenosyltransferase | Cob(I)alamin + H2O + ATP <-> Diphosphate + Phosphate + Adenosylcobalamin | cytosol | 2.5.1.17 | - | -
nicotinic acid mononucleotide pyrophosphorylase | 5-Phospho-alpha-D-ribose 1-diphosphate + Nicotinate + H2O + ATP -> ADP + Diphosphate + Phosphate + Nicotinate D-ribonucleotide | cytosol | 6.3.4.21 | - | -
_4-Hydroxy-L-threonine synthase | H2O + O-Phospho-4-hydroxy-L-threonine -> 4-Hydroxy-L-threonine + Phosphate | cytosol | 4.2.3, 4.2.3.1 | - | -
Chorismate pyruvate lyase | chorismate -> Pyruvate + 4-Hydroxybenzoate | cytosol | 4.1.3.40 | - | -
Hydroxybenzoate octaprenyltransferase | all-trans-Octaprenyl diphosphate + 4-Hydroxybenzoate -> Diphosphate + 3-Octaprenyl-4-hydroxybenzoate | cytosol | 2.5.1.39 | - | -
Octaprenyl-hydroxybenzoate decarboxylase | H+ + 3-Octaprenyl-4-hydroxybenzoate -> 2-Octaprenylphenol + CO2 | cytosol | 4.1.1.98 | - | -
_2-Octaprenylphenol hydroxylase | 0.5 O2 + 2-Octaprenylphenol -> 2-Octaprenyl-6-hydroxyphenol | cytosol | - | - | -
_2-octaprenyl-6-hydroxyphenol methylase | 2-Octaprenyl-6-hydroxyphenol + S-Adenosyl-L-methionine -> H+ + S-Adenosyl-L-homocysteine + 2-Octaprenyl-6-methoxyphenol | cytosol | 2.1.1.222 | - | -
_2-octaprenyl-6-methoxyphenol hydroxylase | 0.5 O2 + 2-Octaprenyl-6-methoxyphenol -> 2-Octaprenyl-6-methoxy-1,4-benzoquinol | cytosol | - | - | -
_2-Octaprenyl-6-methoxy-benzoquinol methylase | 2-Octaprenyl-6-methoxy-1,4-benzoquinol + S-Adenosyl-L-methionine -> 2-Octaprenyl-3-methyl-6-methoxy- 1,4-benzoquinol + H+ + S-Adenosyl-L-homocysteine | cytosol | 2.1.1.201 | - | -
_2-Octaprenyl-3-methyl-6-methoxy-1,4-benzoquinol hydroxylase | 0.5 O2 + 2-Octaprenyl-3-methyl-6-methoxy- 1,4-benzoquinol -> 2-Octaprenyl-3-methyl-5-hydroxy-6-methoxy-1,4-benzoquinol | cytosol | - | - | -
_3-Dimethylubiquinonol 3-methyltransferase | 2-Octaprenyl-3-methyl-5-hydroxy-6-methoxy-1,4-benzoquinol + S-Adenosyl-L-methionine -> Ubiquinol-8 + H+ + S-Adenosyl-L-homocysteine | cytosol | 2.1.1.64 | - | -
NAD diphosphatase | H2O + NAD+ -> 2 H+ + NMN + AMP | cytosol | 3.6.1.22, 3.6.1.9 | - | -
nicotinamide-nucleotide adenylyltransferase | H+ + ATP + NMN -> Diphosphate + NAD+ | cytosol | 2.7.7.1, 2.7.7.18 | - | -
NMN nucleosidase | H2O + NMN -> alpha-D-Ribose 5-phosphate + H+ + Nicotinamide | cytosol | 3.2.2.14 | - | -
nicotinamidase | H2O + Nicotinamide -> Nicotinate + Ammonium | cytosol | 3.5.1.19 | - | -
nicotinamide-nucleotide amidase | H2O + NMN -> Nicotinate D-ribonucleotide + Ammonium | cytosol | 3.5.1.42 | - | -
aspartate 1-decarboxylase | H+ + L-Aspartate -> beta-Alanine + CO2 | cytosol | 4.1.1.11, 4.1.1.15 | - | -
pantothenate synthase | beta-Alanine + ATP + (R)-Pantoate -> Diphosphate + (R)-Pantothenate + H+ + AMP | cytosol | 6.3.2.1 | - | -
pantothenate kinase | (R)-Pantothenate + ATP -> ADP + H+ + D-4'-Phosphopantothenate | cytosol | 2.7.1.33 | - | -
phosphopantothenate-cysteine ligase | CTP + L-Cysteine + D-4'-Phosphopantothenate -> Diphosphate + N-((R)-4-Phosphopantothenoyl)-L-cysteine + H+ + CMP | cytosol | 6.3.2.5 | - | -
phosphopantothenoylcysteine decarboxylase | H+ + N-((R)-4-Phosphopantothenoyl)-L-cysteine -> CO2 + Pantetheine 4'-phosphate | cytosol | 4.1.1.36 | - | -
pantetheine-phosphate adenylyltransferase | H+ + ATP + Pantetheine 4'-phosphate -> Diphosphate + Dephospho-CoA | cytosol | 2.7.7.3 | - | -
dephospho-CoA kinase | ATP + Dephospho-CoA -> ADP + H+ + CoA | cytosol | 2.7.1.24 | - | -
_1-hydroxy-2-methyl-2-(E)-butenyl 4-diphosphate reductase (dmpp) | 1-hydroxy-2-methyl-2-(E)-butenyl 4-diphosphate + H+ + NADH -> H2O + NAD+ + Dimethylallyl diphosphate | cytosol | 1.17.1.2 | - | -
dimethylallyltranstransferase | Isopentenyl diphosphate + Dimethylallyl diphosphate -> Diphosphate + Geranyl diphosphate | cytosol | 2.5.1.1 | - | -
geranyltranstransferase | Geranyl diphosphate + Isopentenyl diphosphate -> Diphosphate + Farnesyl diphosphate | cytosol | 2.5.1.10 | - | -
Heme O synthase | H2O + Protoheme + Farnesyl diphosphate -> Diphosphate + Heme O | cytosol | 2.5.1.- | - | -
Octaprenyl pyrophosphate synthase | Farnesyl diphosphate + 5 Isopentenyl diphosphate -> 5 Diphosphate + all-trans-Octaprenyl diphosphate | cytosol | 2.5.1.90 | - | -
Undecaprenyl diphosphate synthase | Farnesyl diphosphate + 8 Isopentenyl diphosphate -> 8 Diphosphate + Undecaprenyl diphosphate | cytosol | 2.5.1, 2.5.1.31, 2.5.1. | - | -
acyl-carrier protein synthase | apoprotein + CoA -> acyl carrier protein + Adenosine 3',5'-bisphosphate + H+ | cytosol | 2.7.8.7 | - | -
isochorismatase | H2O + Isochorismate -> Pyruvate + 2,3-Dihydro-2,3-dihydroxybenzoate | cytosol | 3.3.2.1 | - | -
_2,3-dihydro-2,3-dihydroxybenzoate dehydrogenase | NAD+ + 2,3-Dihydro-2,3-dihydroxybenzoate <-> H+ + NADH + 2,3-Dihydroxybenzoate | cytosol | 1.3.1.28 | - | -
_2,3-dihydroxybenzoate adenylate synthase | ATP + 2,3-Dihydroxybenzoate <-> Diphosphate + (2,3-Dihydroxybenzoyl)adenylate | cytosol | 2.7.7.58 | - | -
enterochelin synthase | 3 L-seryl-AMP + 3 (2,3-Dihydroxybenzoyl)adenylate -> Enterochelin + 6 H+ + 6 AMP | cytosol | - | - | -
_1-Deoxy-D-xylulose kinase | 1-deoxy-D-xylulose + ATP -> 1-deoxy-D-xylulose 5-phosphate + H+ + ADP | cytosol | 2.7.1 | - | -
L-aspartate oxidase | L-Aspartate + Ubiquinone-8 -> Ubiquinol-8 + Iminoaspartate | cytosol | - | - | -
L-aspartate oxidase | O2 + L-Aspartate -> Iminoaspartate + Hydrogen peroxide | cytosol | 1.4.3.16 | - | -
hydroxyethylthiazole kinase | 4-Methyl-5-(2-hydroxyethyl)-thiazole + ATP -> ADP + H+ + 4-Methyl-5-(2-phosphoethyl)-thiazole | cytosol | 2.7.1.50 | - | -
Biotin sulfoxide reductase | NADPH + H+ + d-biotin d-sulfoxide -> NADP+ + H2O + Biotin | cytosol | 1.-.-.- | - | -
Biotin sulfoxide reductase | H+ + d-biotin d-sulfoxide + NADH -> H2O + Biotin + NAD+ | cytosol | - | - | -
NAD synthase (nh3) | Deamino-NAD+ + Ammonium + ATP -> Diphosphate + H+ + NAD+ + AMP | cytosol | 6.3.1.5, 6.3.5.1 | - | -
(L-seryl)adenylate synthase | L-Serine + H+ + ATP <-> Diphosphate + L-seryl-AMP | cytosol | - | - | -
_3,4-Dihydroxy-2-butanone-4-phosphate synthase | D-Ribulose 5-phosphate -> 3,4-dihydroxy-2-butanone 4-phosphate + H+ + Formate | cytosol | 4.1.99.12 | - | -
riboflavin synthase | 3,4-dihydroxy-2-butanone 4-phosphate + 4-(1-D-Ribitylamino)-5-aminouracil -> 2 H2O + 6,7-Dimethyl-8-(1-D-ribityl)lumazine + Phosphate | cytosol | 2.5.1.78, 2.5.1.9 | - | -
riboflavin synthase | 2 6,7-Dimethyl-8-(1-D-ribityl)lumazine -> 4-(1-D-Ribitylamino)-5-aminouracil + Riboflavin | cytosol | 2.5.1.9 | - | -
riboflavin kinase | ATP + Riboflavin -> ADP + H+ + FMN | cytosol | 2.7.1.26 | - | -
FMN adenylyltransferase | H+ + ATP + FMN -> Diphosphate + FAD | cytosol | 2.7.7.2 | - | -
_4-amino-2-methyl-5-phosphomethylpyrimidine synthetase | H2O + 5-amino-1-(5-phospho-D-ribosyl)imidazole -> 4-Amino-2-methyl-5-phosphomethylpyrimidine + 4 H+ + 2 Formate | cytosol | - | - | -
phosphomethylpyrimidine kinase | 4-Amino-2-methyl-5-phosphomethylpyrimidine + ATP -> ADP + 2-Methyl-4-amino-5-hydroxymethylpyrimidine diphosphate | cytosol | 2.7.4.7 | - | -
Cobinamide adenyltransferase | H2O + Cobinamide + ATP <-> Diphosphate + Phosphate + Adenosyl cobinamide | cytosol | - | - | -
Adenosyl cobinamide kinase | ATP + Adenosyl cobinamide -> ADP + Adenosyl cobinamide phosphate + H+ | cytosol | 2.7.1.156 | - | -
Adenosyl cobinamide phosphate guanyltransferase | Adenosyl cobinamide phosphate + H+ + GTP -> Diphosphate + Adenosine-GDP-cobinamide | cytosol | 2.7.7.62 | - | -
_3-methyl-2-oxobutanoate hydroxymethyltransferase | H2O + 3-Methyl-2-oxobutanoate + 5,10-Methylenetetrahydrofolate -> 2-Dehydropantoate + 5,6,7,8-Tetrahydrofolate | cytosol | 2.1.2.11 | - | -
_2-dehydropantoate 2-reductase | 2-Dehydropantoate + NADPH + H+ -> (R)-Pantoate + NADP+ | cytosol | 1.1.1.169 | - | -
porphobilinogen synthase | 2 5-Amino-4-oxopentanoate -> 2 H2O + H+ + Porphobilinogen | cytosol | 4.2.1.24 | - | -
hydroxymethylbilane synthase | H2O + 4 Porphobilinogen -> Hydroxymethylbilane + 4 Ammonium | cytosol | 2.5.1.61, 4.3.1.8 | - | -
uroporphyrinogen-III synthase | Hydroxymethylbilane -> H2O + Uroporphyrinogen III | cytosol | 4.2.1.75 | - | -
uroporphyrinogen methyltransferase | Uroporphyrinogen III + 2 S-Adenosyl-L-methionine -> H+ + dihydrosirohydrochlorin + 2 S-Adenosyl-L-homocysteine | cytosol | 2.1.1.107 | - | -
sirohydrochlorin dehydrogenase (NAD) | dihydrosirohydrochlorin + NAD+ -> H+ + NADH + sirohydrochlorin | cytosol | 1.3.1.76 | - | -
sirohydrochlorin ferrochetalase | Fe2+ + sirohydrochlorin -> 3 H+ + Siroheme | cytosol | 4.99.1.4 | - | -
uroporphyrinogen decarboxylase (uroporphyrinogen III) | Uroporphyrinogen III + 4 H+ -> 4 CO2 + Coproporphyrinogen III | cytosol | 4.1.1.37 | - | -
coproporphyrinogen oxidase (O2 required) | 2 H+ + Coproporphyrinogen III + O2 -> 2 CO2 + Protoporphyrinogen IX + 2 H2O | cytosol | 1.3.3.3 | - | -
protoporphyrinogen oxidase (aerobic) | 1.5 O2 + Protoporphyrinogen IX -> 3 H2O + Protoporphyrin | cytosol | 1.3.3.4 | - | -
Ferrochelatase | Fe2+ + Protoporphyrin -> Protoheme + 2 H+ | cytosol | 4.99.1.1 | - | -
_1-hydroxy-2-methyl-2-(E)-butenyl 4-diphosphate reductase (ipdp) | 1-hydroxy-2-methyl-2-(E)-butenyl 4-diphosphate + H+ + NADH -> Isopentenyl diphosphate + H2O + NAD+ | cytosol | 1.17.1.2 | - | -
NAD kinase | ATP + NAD+ -> ADP + H+ + NADP+ | cytosol | 2.7.1.23 | - | -
L-aspartate oxidase | Fumarate + L-Aspartate -> Succinate + Iminoaspartate | cytosol | 1.5.99 | - | -
hydroxymethylpyrimidine kinase (ATP) | ATP + 4-Amino-5-hydroxymethyl-2-methylpyrimidine -> ADP + 4-Amino-2-methyl-5-phosphomethylpyrimidine + H+ | cytosol | 2.7.1.49 | - | -
NAD diphosphatase (extracellular) | NAD+ + H2O -> NMN + AMP + 2 H+ | extraorganism | 3.6.1.22, 3.6.1.9 | - | -
GTP cyclohydrolase II (25drapp) | 3 H2O + GTP -> Diphosphate + 2 H+ + Formate + 2,5-Diamino-6-(ribosylamino)-4-(3H)-pyrimidinone 5'-phosphate | cytosol | 3.5.4.25 | - | -
diaminohydroxyphosphoribosylaminopryrimidine deaminase (25drapp) | H2O + H+ + 2,5-Diamino-6-(ribosylamino)-4-(3H)-pyrimidinone 5'-phosphate -> Ammonium + 5-Amino-6-(5'-phosphoribosylamino)uracil | cytosol | 3.5.4.26 | - | -
_5-amino-6-(5-phosphoribosylamino)uracil reductase | NADPH + H+ + 5-Amino-6-(5'-phosphoribosylamino)uracil -> NADP+ + 5-Amino-6-(5'-phosphoribitylamino)uracil | cytosol | 1.1.1.193 | - | -
pyrimidine phosphatase | H2O + 5-Amino-6-(5'-phosphoribitylamino)uracil -> Phosphate + 4-(1-D-Ribitylamino)-5-aminouracil | cytosol | 3.1.3.-, 3.1.3.104 | - | -
NADP phosphatase | H2O + NADP+ -> Phosphate + NAD+ | cytosol | 3.1.3.-, 3.1.3.1, 3.1.3.2 | - | -
Erythrose 4-phosphate dehydrogenase | D-Erythrose 4-phosphate + H2O + NAD+ <-> 4-Phospho-D-erythronate + 2 H+ + NADH | cytosol | 1.2.1.72 | - | -
Erythronate 4-phosphate (4per) dehydrogenase | NAD+ + 4-Phospho-D-erythronate <-> H+ + NADH + 2-Oxo-3-hydroxy-4-phosphobutanoate | cytosol | 1.1.1.290 | - | -
_6-hydroxymethyl-dihydropterin pyrophosphokinase | 6-hydroxymethyl dihydropterin + ATP -> 6-hydroxymethyl-dihydropterin pyrophosphate + H+ + AMP | cytosol | 2.7.6.3 | - | -
GTP cyclohydrolase I | H2O + GTP -> 2-Amino-4-hydroxy-6-(erythro-1,2,3-trihydroxypropyl)dihydropteridine triphosphate + Formate | cytosol | 3.5.4.16 | - | -
Dihydroneopterin triphosphate pyrophosphatase | H2O + 2-Amino-4-hydroxy-6-(erythro-1,2,3-trihydroxypropyl)dihydropteridine triphosphate -> Dihydroneopterin monophosphate + H+ + Diphosphate | cytosol | 3.6.1.67 | - | -
Dihydroneopterin monophosphate dephosphorylase | Dihydroneopterin monophosphate + H2O -> Dihydroneopterin + Phosphate | cytosol | 3.6.1, 3.6.1.- | - | -